Pyrimidine catabolism in Bacillus cereus BAG5X1 1
Subsystem of AGORA2 Bacillus cereus BAG5X1 1, a genome-scale metabolic model of Bacillus cereus BAG5X1 1, version 2.01. It holds 21 reactions and 33 genes.

1. ATP:2-deoxy-5-hydroxymethylcytidine-5-diphosphate phosphotransferase (2DOHMC5DPT)
   2-Deoxy-5-hydroxymethylcytidine-5-diphosphate + ATP ⇌ 2-Deoxy-5-hydroxymethylcytidine-5-triphosphate + ADP  (cytosol)
   Genes: WP_002064527.1

2. Cytosine Deaminase (CSND), EC 3.5.4.1
   cytosine + H2O + H+ → Ammonium + uracil  (cytosol)
   Genes: IEE_RS04925

3. Pyrimidine-Nucleoside Phosphorylase (Uracil) (PYNP2r), EC 2.4.2.2, 2.4.2.3
   phosphate + Uridine ⇌ alpha-D-Ribose 1-phosphate + uracil  (cytosol)
   Genes: IEE_RS06880 or WP_002200891.1 or IEE_RS16620 or WP_002199434.1

4. pyrimidine nucleoside phosphorylase cytosine (PYNP1r), EC 2.4.2.2
   cytosine + alpha-D-Ribose 1-phosphate ⇌ Cytidine + phosphate  (cytosol)
   Genes: WP_002200891.1 or IEE_RS16620 or WP_002199434.1 or IEE_RS06880

5. Cytidine Deaminase (CYTD), EC 3.5.4.5
   Cytidine + H2O + H+ → Ammonium + Uridine  (cytosol)
   Genes: (IEE_RS16615 or WP_002199330.1 or IEE_RS05820 or WP_002158324.1) or IEE_RS06410

6. dCTP aminohydrolase (dUMP-forming) (DCTPAH)
   dCTP + 2 H2O → dUMP + Ammonium + Diphosphate  (cytosol)
   Genes: WP_002158324.1 or IEE_RS05820 or WP_002199330.1 or IEE_RS16615

7. 5-Nucleotidase (dUMP) (NTD1), EC 3.1.3.5, 3.1.3.89
   dUMP + H2O → Deoxyuridine + phosphate  (cytosol)
   Genes: IEE_RS06805

8. NAD dependent dihydoorotic acid dehydrogenase (DHORDnad)
   (S)-dihydroorotate + NAD+ → H+ + NADH + Orotate  (cytosol)
   Genes: 1053189.3.1576_10.peg or 1053189.3.1577_11.peg

9. Dihydropyrimidinase (5, 6-Dihydrouracil) (DHPM1), EC 3.5.2.2
   5,6-dihydrouracil + H2O → N-carbamoyl-beta-alaninate + H+  (cytosol)
   Genes: IEE_RS10060 or IEE_RS26300 or IEE_RS15165 or IEE_RS13580

10. DUTP Diphosphatase (DUTPDP), EC 3.6.1.-, 3.6.1.23, 3.6.1.9
   dUTP + H2O → dUMP + H+ + Diphosphate  (cytosol)
   Genes: WP_002200330.1 or IEE_RS24295 or WP_002107066.1 or WP_002200103.1 or WP_002201981.1 or WP_002106891.1 or IEE_RS22555 or WP_002201211.1 or IEE_RS18895 or IEE_RS25425 or IEE_RS13475

11. 5-Methylcytosine aminohydrolase (MCSNAH1r), EC 3.5.4.1
   5-Methylcytosine + H2O + H+ → Ammonium + Thymine  (cytosol)
   Genes: IEE_RS04925

12. 5, 6-Dihydrothymine:NAD+ Oxidoreductase (r0330), EC 1.3.1.1
   H+ + NADH + Thymine → 5,6-dihydrothymine + NAD+  (cytosol)
   Genes: WP_002200140.1 or IEE_RS12065

13. Dihydropyrimidinase (Dihydrothymine) (DHPM2), EC 3.5.2.2
   5,6-dihydrothymine + H2O → 3-Ureidoisobutyrate + H+  (cytosol)
   Genes: IEE_RS13580 or IEE_RS10060 or IEE_RS26300 or IEE_RS15165

14. 5-Nucleotidase (UMP) (NTD2), EC 3.1.3.5
   H2O + UMP → phosphate + Uridine  (cytosol)
   Genes: IEE_RS06805

15. 5-Nucleotidase (CMP) (NTD4), EC 3.1.3.5, 3.1.3.91
   CMP + H2O → Cytidine + phosphate  (cytosol)
   Genes: IEE_RS06805

16. 5-Nucleotidase (dTMP) (NTD5), EC 3.1.3.35, 3.1.3.5, 3.1.3.89
   dTMP + H2O → phosphate + Thymidine  (cytosol)
   Genes: IEE_RS06805

17. 5, 6-Dihydrouracil:NAD+ Oxidoreductase (r0236), EC 1.3.1.1
   5,6-dihydrouracil + NAD+ → H+ + NADH + uracil  (cytosol)
   Genes: IEE_RS12065 or WP_002200140.1

18. dCMP deaminase irreversible (DCMPDAi)
   dCMP + H2O + H+ → dUMP + Ammonium  (cytosol)
   Genes: IEE_RS05690

19. Deoxycytidine Deaminase (DCYTD), EC 3.5.4.5
   Deoxycytidine + H2O + H+ → Deoxyuridine + Ammonium  (cytosol)
   Genes: (IEE_RS05820 or WP_002158324.1 or WP_002199330.1 or IEE_RS16615) or IEE_RS06410

20. 5-Nucleotidase (dCMP) (NTD3), EC 3.1.3.5, 3.1.3.89
   dCMP + H2O → Deoxycytidine + phosphate  (cytosol)
   Genes: IEE_RS06805

21. ATP:Deoxycitidine 5-Phosphotransferase (r0377), EC 2.7.1.74
   ATP + Deoxycytidine → ADP + dCMP + H+  (cytosol)
   Genes: WP_002107272.1

Genes: WP_002064527.1, IEE_RS04925, IEE_RS16615, WP_002199330.1, IEE_RS05820, WP_002158324.1, IEE_RS06410, IEE_RS05690, 1053189.3.1576_10.peg, 1053189.3.1577_11.peg, IEE_RS10060, IEE_RS26300, IEE_RS15165, IEE_RS13580, WP_002200330.1, IEE_RS24295, WP_002107066.1, WP_002200103.1, WP_002201981.1, WP_002106891.1, IEE_RS22555, WP_002201211.1, IEE_RS18895, IEE_RS25425, IEE_RS13475, IEE_RS06805, WP_002200891.1, IEE_RS16620, WP_002199434.1, IEE_RS06880, IEE_RS12065, WP_002200140.1, WP_002107272.1